# Metabolic pathways - Pantoea eucalypti (part 7 of 9)
KEGG pathway pey01100
Organism: Pantoea eucalypti (Prokaryotes > Bacteria > Enterobacteria > Pantoea)
The steps and any description are KEGG's general ones. This genome's genes are matched to them by orthology.

[Further reactions]
GTP <=> Guanosine 3'-diphosphate 5'-triphosphate. ATP + GTP <=> AMP + Guanosine 3'-diphosphate 5'-triphosphate (R00429, EC 2.7.6.5). Catalysed by GTP pyrophosphokinase: relA (EE896_04205); GTP diphosphokinase / guanosine-3',5'-bis(diphosphate) 3'-diphosphatase: spoT (EE896_00510).
Guanosine 3'-diphosphate 5'-triphosphate <=> Guanosine 3',5'-bis(diphosphate). Guanosine 3'-diphosphate 5'-triphosphate + H2O <=> Guanosine 3',5'-bis(diphosphate) + Orthophosphate (R03409, EC 3.6.1.11, 3.6.1.40). Catalysed by exopolyphosphatase / guanosine-5'-triphosphate,3'-diphosphate pyrophosphatase: ppx (EE896_05170), EE896_11720, gppA (EE896_18420).
Guanosine 3',5'-bis(diphosphate) <=> GDP. Guanosine 3',5'-bis(diphosphate) + H2O <=> GDP + Diphosphate (R00336, EC 3.1.7.2). Catalysed by GTP diphosphokinase / guanosine-3',5'-bis(diphosphate) 3'-diphosphatase: spoT.
GDP <=> GTP. GTP + Pyruvate <=> GDP + Phosphoenolpyruvate (R00430, EC 2.7.1.40). Catalysed by pyruvate kinase: pyk, pykF.
GTP <=> 3',5'-Cyclic GMP. GTP <=> 3',5'-Cyclic GMP + Diphosphate (R00434, EC 4.6.1.1). Catalysed by adenylate cyclase, class 1: EE896_18300.
GMP <=> Guanosine. ATP + Guanosine <=> ADP + GMP (R01228, EC 2.7.1.73). Catalysed by inosine kinase: EE896_14495.
Guanine <=> GMP. GMP + Diphosphate <=> Guanine + 5-Phospho-alpha-D-ribose 1-diphosphate (R01229, EC 2.4.2.22, 2.4.2.8). Catalysed by hypoxanthine phosphoribosyltransferase: EE896_15740; xanthine phosphoribosyltransferase: EE896_15190.
Xanthine <=> Xanthosine 5'-phosphate. Xanthosine 5'-phosphate + Diphosphate <=> Xanthine + 5-Phospho-alpha-D-ribose 1-diphosphate (R02142, EC 2.4.2.22, 2.4.2.8). Catalysed by hypoxanthine phosphoribosyltransferase: EE896_15740; xanthine phosphoribosyltransferase: EE896_15190.
Xanthosine 5'-phosphate <=> Xanthosine. Xanthosine 5'-phosphate + H2O <=> Xanthosine + Orthophosphate (R02719, EC 3.1.3.5). Catalysed by 5'-nucleotidase: EE896_13955; 5'/3'-nucleotidase: surE; 5'-nucleotidase / UDP-sugar diphosphatase: ushA.
Xanthosine <=> Xanthine. Xanthosine + Orthophosphate <=> Xanthine + alpha-D-Ribose 1-phosphate (R02297, EC 2.4.2.1). Catalysed by purine-nucleoside phosphorylase: deoD; purine/pyrimidine-nucleoside phosphorylase: ppnP.
dGTP <=> dGMP. dGTP + H2O <=> dGMP + Diphosphate (R01855, EC 3.6.1.-). Catalysed by XTP/dITP diphosphohydrolase: EE896_03675, EE896_21055.
dGTP <=> Deoxyguanosine. dGTP + H2O <=> Deoxyguanosine + Triphosphate (R01856, EC 3.1.5.1). Catalysed by dGTPase: EE896_15615.
Deoxyguanosine <=> dGMP. dGMP + H2O <=> Deoxyguanosine + Orthophosphate (R01968, EC 3.1.3.5, 3.1.3.89). Catalysed by 5'-nucleotidase: EE896_13955; 5'/3'-nucleotidase: surE; 5'-deoxynucleotidase: EE896_06160; 5'-nucleotidase / UDP-sugar diphosphatase: ushA.
Deoxyguanosine <=> Guanine. Deoxyguanosine + Orthophosphate <=> Guanine + 2-Deoxy-D-ribose 1-phosphate (R01969, EC 2.4.2.1). Catalysed by purine-nucleoside phosphorylase: deoD.
GTP <=> dGTP. GTP + Formate <=> dGTP + CO2 + H2O (R11633, EC 1.1.98.6). Catalysed by ribonucleoside-triphosphate reductase (formate): nrdD (EE896_16920).
Dihydrofolate <=> Folate. Dihydrofolate + NAD+ <=> Folate + NADH + H+ (R02235, EC 1.5.1.3). Catalysed by dihydrofolate reductase: folA.
Folate <=> Tetrahydrofolate. Tetrahydrofolate + 2 NAD+ <=> Folate + 2 NADH + 2 H+ (R00937, EC 1.5.1.3). Catalysed by dihydrofolate reductase: folA.
Tetrahydrofolate <=> 10-Formyltetrahydrofolate. 10-Formyltetrahydrofolate + H2O <=> Formate + Tetrahydrofolate (R00944, EC 3.5.1.10). Catalysed by formyltetrahydrofolate deformylase: purU (EE896_08710).
Folinic acid <=> 5,10-Methenyltetrahydrofolate. ATP + Folinic acid + H+ <=> ADP + Orthophosphate + 5,10-Methenyltetrahydrofolate (R02301, EC 6.3.3.2). Catalysed by 5-formyltetrahydrofolate cyclo-ligase: EE896_03815.
Tetrahydrofolate <=> 10-Formyltetrahydrofolate. L-Methionyl-tRNA + 10-Formyltetrahydrofolate <=> Tetrahydrofolate + N-Formylmethionyl-tRNA (R03940, EC 2.1.2.9). Catalysed by methionyl-tRNA formyltransferase: EE896_02290.
Tetrahydrofolate <=> 5,10-Methenyltetrahydrofolate. 5'-Phosphoribosylglycinamide + 5,10-Methenyltetrahydrofolate + H2O <=> 5'-Phosphoribosyl-N-formylglycinamide + Tetrahydrofolate (R04326, EC 2.1.2.2). Catalysed by phosphoribosylglycinamide formyltransferase 1: purN.
Folate <=> Tetrahydrofolate. Tetrahydrofolate + 2 NADP+ <=> Folate + 2 NADPH + 2 H+ (R00940, EC 1.5.1.3). Catalysed by dihydrofolate reductase: folA.
Dihydrofolate <=> Folate. Dihydrofolate + NADP+ <=> Folate + NADPH + H+ (R02236, EC 1.5.1.3). Catalysed by dihydrofolate reductase: folA.
Thiosulfate <=> Sulfite. Thiosulfate + Cyanide ion <=> Sulfite + Thiocyanate (R01931, EC 2.8.1.1). Catalysed by thiosulfate/3-mercaptopyruvate sulfurtransferase: sseA; thiosulfate sulfurtransferase: glpE (EE896_01760).
P1,P4-Bis(5'-adenosyl)tetraphosphate <=> ADP. P1,P4-Bis(5'-adenosyl)tetraphosphate + H2O <=> 2 ADP (R00125, EC 3.6.1.41). Catalysed by bis(5'-nucleosyl)-tetraphosphatase (symmetrical): apaH (EE896_16140).
AMP <=> Adenine. AMP + H2O <=> Adenine + D-Ribose 5-phosphate (R00182, EC 3.2.2.4). Catalysed by AMP nucleosidase: EE896_07565; pyrimidine/purine-5'-nucleotide nucleosidase: EE896_04130.
Adenosine <=> Adenine. Adenosine + Orthophosphate <=> Adenine + alpha-D-Ribose 1-phosphate (R01561, EC 2.4.2.1). Catalysed by purine-nucleoside phosphorylase: deoD; purine-nucleoside/S-methyl-5'-thioadenosine phosphorylase / adenosine deaminase: EE896_02965, pgeF; purine/pyrimidine-nucleoside phosphorylase: ppnP.
AMP <=> Adenine. AMP + Diphosphate <=> Adenine + 5-Phospho-alpha-D-ribose 1-diphosphate (R00190, EC 2.4.2.7). Catalysed by adenine phosphoribosyltransferase: EE896_14540.
ATP <=> AMP. ATP + H2O <=> AMP + Diphosphate (R00087, EC 3.6.1.9). Catalysed by nucleoside triphosphate diphosphatase: mazG.
ATP <=> 3',5'-Cyclic AMP. ATP <=> 3',5'-Cyclic AMP + Diphosphate (R00089, EC 4.6.1.1). Catalysed by adenylate cyclase, class 1: EE896_18300.
3',5'-Cyclic AMP <=> AMP. 3',5'-Cyclic AMP + H2O <=> AMP (R00191, EC 3.1.4.53). Catalysed by 3',5'-cyclic-AMP phosphodiesterase: cpdA (EE896_03240), EE896_05265, EE896_20065.
dATP <=> dADP. dATP + Pyruvate <=> dADP + Phosphoenolpyruvate (R01138, EC 2.7.1.40). Catalysed by pyruvate kinase: pyk, pykF.
dADP <=> dAMP. ATP + dAMP <=> ADP + dADP (R01547, EC 2.7.4.3). Catalysed by adenylate kinase: EE896_14505.
dAMP <=> Deoxyadenosine. dAMP + H2O <=> Deoxyadenosine + Orthophosphate (R02088, EC 3.1.3.5, 3.1.3.89). Catalysed by 5'-nucleotidase: EE896_13955; 5'/3'-nucleotidase: surE; 5'-deoxynucleotidase: EE896_06160; 5'-nucleotidase / UDP-sugar diphosphatase: ushA.
Deoxyadenosine <=> Deoxyinosine. Deoxyadenosine + H2O <=> Deoxyinosine + Ammonia (R02556, EC 3.5.4.4). Catalysed by adenosine deaminase: EE896_10070.
Deoxyadenosine <=> Adenine. Deoxyadenosine + Orthophosphate <=> Adenine + 2-Deoxy-D-ribose 1-phosphate (R02557, EC 2.4.2.1). Catalysed by purine-nucleoside phosphorylase: deoD.
ATP <=> dATP. ATP + Formate <=> dATP + CO2 + H2O (R11634, EC 1.1.98.6). Catalysed by ribonucleoside-triphosphate reductase (formate): nrdD.
Methanesulfonic acid <=> Sulfite. Methanesulfonic acid + Reduced FMN + Oxygen <=> FMN + Sulfite + H2O + Formaldehyde (R10206, EC 1.14.14.34, 1.14.14.5). Catalysed by FMN reductase: ssuE (EE896_12775); alkanesulfonate monooxygenase: ssuD (EE896_12785), ssuD (EE896_21610).
L-Methionine <=> Methanethiol. L-Methionine + H2O <=> Methanethiol + Ammonia + 2-Oxobutanoate (R00654, EC 4.4.1.11). Catalysed by methionine-gamma-lyase: EE896_15745.
L-Methionine <=> L-Methionine S-oxide. L-Methionine + Thioredoxin disulfide + H2O <=> L-Methionine S-oxide + Thioredoxin (R02025, EC 1.8.4.14). Catalysed by L-methionine (R)-S-oxide reductase: EE896_08390.
Cob(I)yrinate a,c diamide <=> Adenosyl cobyrinate a,c diamide. Cob(I)yrinate a,c diamide + ATP <=> Adenosyl cobyrinate a,c diamide + Triphosphate (R05220, EC 2.5.1.17). Catalysed by cob(I)alamin adenosyltransferase: cobO.
1-(5'-Phosphoribosyl)-5-amino-4-imidazolecarboxamide <=> 5-Amino-4-imidazolecarboxyamide. 1-(5'-Phosphoribosyl)-5-amino-4-imidazolecarboxamide + Diphosphate <=> 5-Amino-4-imidazolecarboxyamide + 5-Phospho-alpha-D-ribose 1-diphosphate (R04378, EC 2.4.2.7). Catalysed by adenine phosphoribosyltransferase: EE896_14540.
IMP <=> Inosine. ATP + Inosine <=> ADP + IMP (R01131, EC 2.7.1.73). Catalysed by inosine kinase: EE896_14495.
Hypoxanthine <=> Deoxyinosine. Deoxyinosine + Orthophosphate <=> Hypoxanthine + 2-Deoxy-D-ribose 1-phosphate (R02748, EC 2.4.2.1). Catalysed by purine-nucleoside phosphorylase: deoD.
IMP <=> Hypoxanthine. IMP + Diphosphate <=> Hypoxanthine + 5-Phospho-alpha-D-ribose 1-diphosphate (R01132, EC 2.4.2.8). Catalysed by hypoxanthine phosphoribosyltransferase: EE896_15740.
IMP <=> GMP. IMP + Ammonia + NADP+ <=> GMP + NADPH + H+ (R01134, EC 1.7.1.7). Catalysed by GMP reductase: EE896_15910.
Dimethylallyl diphosphate <=> tRNA containing 6-isopentenyladenosine. Dimethylallyl diphosphate + tRNA adenine <=> Diphosphate + tRNA containing 6-isopentenyladenosine (R01122, EC 2.5.1.75). Catalysed by tRNA dimethylallyltransferase: miaA (EE896_02585).
3-Methyl-2-oxobutanoic acid <=> L-Valine. L-Valine + Pyruvate <=> 3-Methyl-2-oxobutanoic acid + L-Alanine (R01215, EC 2.6.1.66). Catalysed by valine--pyruvate aminotransferase: EE896_00105; alanine-synthesizing transaminase: EE896_06165.
2-Oxobutanoate <=> Propanoyl-CoA. 2-Oxobutanoate + CoA <=> Propanoyl-CoA + Formate (R06987, EC 2.3.1.54). Catalysed by formate C-acetyltransferase: pflB.
alpha-D-Glucose <=> D-Fructose (R00878, EC 5.3.1.5). Catalysed by xylose isomerase: xylA (EE896_00195), EE896_09715.
D-Fructose <=> D-Fructose 6-phosphate. ATP + D-Fructose <=> ADP + D-Fructose 6-phosphate (R00760, EC 2.7.1.4). Catalysed by fructokinase: EE896_14965, EE896_21860.
D-Fructose 1-phosphate <=> Glycerone phosphate. D-Fructose 1-phosphate <=> Glycerone phosphate + D-Glyceraldehyde (R02568, EC 4.1.2.13). Catalysed by fructose-bisphosphate aldolase, class II: fbaA, EE896_09880, EE896_16590.
D-Fructose 1-phosphate <=> D-Fructose 1,6-bisphosphate. ATP + D-Fructose 1-phosphate <=> ADP + D-Fructose 1,6-bisphosphate (R13203, EC 2.7.1.56). Catalysed by 1-phosphofructokinase: fruK (EE896_06470).
D-Mannose <=> D-Mannose 6-phosphate. Protein N(pi)-phospho-L-histidine + D-Mannose <=> Protein histidine + D-Mannose 6-phosphate (R02630, EC 2.7.1.191). Catalysed by mannose PTS system EIIAB component: manX (EE896_08465); mannose PTS system EIIC component: EE896_08460; mannose PTS system EIID component: manZ (EE896_08455).
D-Fructose <=> D-Fructose 1-phosphate. Protein N(pi)-phospho-L-histidine + D-Fructose <=> Protein histidine + D-Fructose 1-phosphate (R03232, EC 2.7.1.202). Catalysed by fructose PTS system EIIA component: EE896_16580; fructose PTS system EIIBC or EIIC component: fruA (EE896_06475), EE896_16585.
alpha-D-Glucose <=> beta-D-Glucose (R01602, EC 5.1.3.3). Catalysed by aldose 1-epimerase: galM.
beta-D-Glucose <=> beta-D-Glucose 6-phosphate. ATP + beta-D-Glucose <=> ADP + beta-D-Glucose 6-phosphate (R01600, EC 2.7.1.2). Catalysed by glucokinase: EE896_05580.
alpha-D-Glucose 6-phosphate <=> alpha-D-Glucose. Protein N(pi)-phospho-L-histidine + D-Glucose <=> Protein histidine + alpha-D-Glucose 6-phosphate (R02738, EC 2.7.1.199). Catalysed by sugar PTS system EIIA component: EE896_05440; glucose PTS system EIICB or EIICBA component: ptsG (EE896_12065); maltose/glucose PTS system EIICB component: EE896_09030, malX (EE896_10060).
CTP <=> CMP. CTP + H2O <=> CMP + Diphosphate (R00515, EC 3.6.1.9, 3.6.1.-). Catalysed by nucleoside triphosphate diphosphatase: mazG; nucleoside triphosphate pyrophosphatase: EE896_02450.
CMP <=> Cytosine. CMP + H2O <=> Cytosine + D-Ribose 5-phosphate (R00510, EC 3.2.2.10). Catalysed by pyrimidine/purine-5'-nucleotide nucleosidase: EE896_04130.
CMP <=> Cytidine. CMP + H2O <=> Cytidine + Orthophosphate (R00511, EC 3.1.3.5, 3.1.3.-). Catalysed by 5'-nucleotidase: EE896_13955; 5'/3'-nucleotidase: surE; pyrimidine 5'-nucleotidase: EE896_16405; 5'-nucleotidase / UDP-sugar diphosphatase: ushA.
Cytidine <=> Uridine. Cytidine + H2O <=> Uridine + Ammonia (R01878, EC 3.5.4.5). Catalysed by cytidine deaminase: cdd (EE896_06575).
Uracil <=> Cytosine. Cytosine + H2O <=> Uracil + Ammonia (R00974, EC 3.5.4.1). Catalysed by cytosine/creatinine deaminase: codA (EE896_01930), EE896_07185.
Cytidine <=> Cytosine. Cytidine + Orthophosphate <=> Cytosine + alpha-D-Ribose 1-phosphate (R02296, EC 2.4.2.2). Catalysed by purine/pyrimidine-nucleoside phosphorylase: ppnP.
CMP <=> Cytidine. ATP + Cytidine <=> ADP + CMP (R00513, EC 2.7.1.48). Catalysed by uridine kinase: EE896_06725.
CMP <=> Cytidine. UTP + Cytidine <=> UDP + CMP (R00516). Catalysed by uridine kinase: EE896_06725.
CMP <=> Cytidine. GTP + Cytidine <=> GDP + CMP (R00517, EC 2.7.1.48). Catalysed by uridine kinase: EE896_06725.
CMP <=> Cytidine. dATP + Cytidine <=> dADP + CMP (R01548). Catalysed by uridine kinase: EE896_06725.
CMP <=> Cytidine. dGTP + Cytidine <=> dGDP + CMP (R02091). Catalysed by uridine kinase: EE896_06725.
CMP <=> Cytidine. dCTP + Cytidine <=> dCDP + CMP (R02371). Catalysed by uridine kinase: EE896_06725.
CMP <=> Cytidine. dUTP + Cytidine <=> dUDP + CMP (R02372). Catalysed by uridine kinase: EE896_06725.
CDP <=> CMP. ATP + CMP <=> ADP + CDP (R00512, EC 2.7.4.25). Catalysed by CMP/dCMP kinase: EE896_12910.
dCTP <=> dUTP. dCTP + H2O <=> dUTP + Ammonia (R02325, EC 3.5.4.13). Catalysed by dCTP deaminase: EE896_06730.
dUDP <=> dUMP. ATP + dUMP <=> ADP + dUDP (R02098, EC 2.7.4.9). Catalysed by dTMP kinase: EE896_12080.
dUTP <=> UTP. UTP + Formate <=> dUTP + CO2 + H2O (R11635, EC 1.1.98.6). Catalysed by ribonucleoside-triphosphate reductase (formate): nrdD.
CTP <=> dCTP. CTP + Formate <=> dCTP + CO2 + H2O (R11636, EC 1.1.98.6). Catalysed by ribonucleoside-triphosphate reductase (formate): nrdD.
L-Serine <=> D-Serine (R00589, EC 5.1.1.10). Catalysed by amino-acid racemase: EE896_19490.
L-Serine <=> Dehydroalanine. L-Serine <=> Dehydroalanine + H2O (R00590, EC 4.3.1.17). Catalysed by L-serine dehydratase: EE896_01635, EE896_08480.
L-Serine <=> 5,10-Methylenetetrahydromethanopterin. L-Serine + 5,6,7,8-Tetrahydromethanopterin <=> 5,10-Methylenetetrahydromethanopterin + Glycine + H2O (R09099, EC 2.1.2.1). Catalysed by glycine hydroxymethyltransferase: EE896_04975.
D-Glycerate <=> 2-Hydroxy-3-oxopropanoate. D-Glycerate + NAD+ <=> 2-Hydroxy-3-oxopropanoate + NADH + H+ (R01745, EC 1.1.1.60). Catalysed by 2-hydroxy-3-oxopropionate reductase: EE896_04185.
D-Glycerate <=> 2-Hydroxy-3-oxopropanoate. D-Glycerate + NADP+ <=> 2-Hydroxy-3-oxopropanoate + NADPH + H+ (R01747, EC 1.1.1.60). Catalysed by 2-hydroxy-3-oxopropionate reductase: EE896_04185.
Chitobiose <=> N-Acetyl-D-glucosamine. Chitobiose + H2O <=> 2 N-Acetyl-D-glucosamine (R00022, EC 3.2.1.52). Catalysed by beta-N-acetylhexosaminidase: nagZ (EE896_12030); hexosaminidase: EE896_16915.
Uroporphyrinogen I <=> Coproporphyrinogen I. Uroporphyrinogen I <=> Coproporphyrinogen I + 4 CO2 (R04972, EC 4.1.1.37). Catalysed by uroporphyrinogen decarboxylase: hemE.
Heme <=> Heme O. Heme + H2O + trans,trans-Farnesyl diphosphate <=> Heme O + Diphosphate (R07411, EC 2.5.1.141). Catalysed by heme o synthase: cyoE (EE896_14760).
Hydroxyproline <=> L-1-Pyrroline-3-hydroxy-5-carboxylate. Hydroxyproline + NAD+ <=> L-1-Pyrroline-3-hydroxy-5-carboxylate + NADH + H+ (R03291, EC 1.5.1.2). Catalysed by pyrroline-5-carboxylate reductase: proC.
Hydroxyproline <=> L-1-Pyrroline-3-hydroxy-5-carboxylate. Hydroxyproline + NADP+ <=> L-1-Pyrroline-3-hydroxy-5-carboxylate + NADPH + H+ (R03293, EC 1.5.1.2). Catalysed by pyrroline-5-carboxylate reductase: proC.
alpha-D-Ribose 1-phosphate <=> D-Ribose 5-phosphate (R01057, EC 5.4.2.7). Catalysed by phosphopentomutase: deoB (EE896_03500).
UMP <=> UTP. UTP + H2O <=> UMP + Diphosphate (R00662, EC 3.6.1.9, 3.6.1.-). Catalysed by nucleoside triphosphate diphosphatase: mazG; nucleoside triphosphate pyrophosphatase: EE896_02450; UTP pyrophosphatase: EE896_02950.
UMP <=> Uridine. UMP + H2O <=> Uridine + Orthophosphate (R00963, EC 3.1.3.5, 3.1.3.-). Catalysed by 5'-nucleotidase: EE896_13955; 5'/3'-nucleotidase: surE; pyrimidine 5'-nucleotidase: EE896_16405; 5'-nucleotidase / UDP-sugar diphosphatase: ushA.
UMP <=> Uracil. UMP + Diphosphate <=> Uracil + 5-Phospho-alpha-D-ribose 1-diphosphate (R00966, EC 2.4.2.9). Catalysed by uracil phosphoribosyltransferase: EE896_05205.
UMP <=> Uridine. UTP + Uridine <=> UDP + UMP (R00967). Catalysed by uridine kinase: EE896_06725.
UMP <=> Uridine. GTP + Uridine <=> GDP + UMP (R00968, EC 2.7.1.48). Catalysed by uridine kinase: EE896_06725.
UMP <=> Uridine. ITP + Uridine <=> IDP + UMP (R00970). Catalysed by uridine kinase: EE896_06725.
UMP <=> Uridine. dGTP + Uridine <=> dGDP + UMP (R01880). Catalysed by uridine kinase: EE896_06725.
UMP <=> Uridine. dTTP + Uridine <=> dTDP + UMP (R02097). Catalysed by uridine kinase: EE896_06725.
UMP <=> Uridine. dCTP + Uridine <=> dCDP + UMP (R02327). Catalysed by uridine kinase: EE896_06725.
UMP <=> Uridine. dUTP + Uridine <=> dUDP + UMP (R02332). Catalysed by uridine kinase: EE896_06725.
UMP <=> Uracil. UMP + H2O <=> Uracil + D-Ribose 5-phosphate (R12955, EC 3.2.2.10). Catalysed by pyrimidine/purine-5'-nucleotide nucleosidase: EE896_04130.
Riboflavin <=> FMN. FMN + H2O <=> Riboflavin + Orthophosphate (R00548, EC 3.1.3.102, 3.1.3.2). Catalysed by 4-phytase / acid phosphatase: EE896_14885; FMN hydrolase / 5-amino-6-(5-phospho-D-ribitylamino)uracil phosphatase: EE896_14155; FMN hydrolase / 5-amino-6-(5-phospho-D-ribitylamino)uracil phosphatase: yigB.
Thiamin diphosphate <=> Thiamin monophosphate. Thiamin diphosphate + H2O <=> Thiamin monophosphate + Orthophosphate (R00615, EC 3.6.1.-). Catalysed by ribosome biogenesis GTPase / thiamine phosphate phosphatase: rsgA.
Thiamin diphosphate <=> Thiamin triphosphate. Thiamin diphosphate + ADP <=> Thiamin triphosphate + AMP (R11319, EC 2.7.4.3). Catalysed by adenylate kinase: EE896_14505.
Inositol 1-phosphate <=> myo-Inositol. Inositol 1-phosphate + H2O <=> myo-Inositol + Orthophosphate (R01185, EC 3.1.3.25). Catalysed by myo-inositol-1(or 4)-monophosphatase: EE896_01315, suhB, EE896_09590, EE896_14880.
myo-Inositol <=> 2,4,6/3,5-Pentahydroxycyclohexanone. myo-Inositol + NAD+ <=> 2,4,6/3,5-Pentahydroxycyclohexanone + NADH + H+ (R01183, EC 1.1.1.18). Catalysed by myo-inositol 2-dehydrogenase / D-chiro-inositol 1-dehydrogenase: EE896_01490, EE896_18795, EE896_20645, EE896_21505.
2,4,6/3,5-Pentahydroxycyclohexanone <=> 3D-3,5/4-Trihydroxycyclohexane-1,2-dione. 2,4,6/3,5-Pentahydroxycyclohexanone <=> 3D-3,5/4-Trihydroxycyclohexane-1,2-dione + H2O (R02782, EC 4.2.1.44). Catalysed by inosose dehydratase: iolE (EE896_01495), EE896_17365.
3D-3,5/4-Trihydroxycyclohexane-1,2-dione <=> 5-Deoxy-D-glucuronate. 3D-3,5/4-Trihydroxycyclohexane-1,2-dione + H2O <=> 5-Deoxy-D-glucuronate (R08603, EC 3.7.1.22). Catalysed by 3D-(3,5/4)-trihydroxycyclohexane-1,2-dione acylhydrolase (decyclizing): iolD (EE896_01485).
5-Deoxy-D-glucuronate <=> 2-Deoxy-5-keto-D-gluconic acid (R08503, EC 5.3.1.30). Catalysed by 5-deoxy-glucuronate isomerase: iolB (EE896_01470).
Menaquinone <=> Menaquinol. Menaquinone + H+ + NADH <=> Menaquinol + NAD+ (R02964, EC 1.6.5.2). Catalysed by NAD(P)H dehydrogenase (quinone): EE896_20565; NAD(P)H dehydrogenase (quinone): wrbA (EE896_12605); NAD(P)H dehydrogenase (quinone): EE896_03550.
2-Polyprenyl-6-methoxyphenol <=> 2-Polyprenyl-6-methoxy-1,4-benzoquinone. 2-Polyprenyl-6-methoxyphenol + Oxygen <=> 2-Polyprenyl-6-methoxy-1,4-benzoquinone + H2O (R08773, EC 1.14.13.-). Catalysed by 2-octaprenyl-6-methoxyphenol hydroxylase: ubiH.
2-Polyprenyl-6-methoxy-1,4-benzoquinone <=> 2-Polyprenyl-3-methyl-6-methoxy-1,4-benzoquinone. 2-Polyprenyl-6-methoxy-1,4-benzoquinone + S-Adenosyl-L-methionine <=> 2-Polyprenyl-3-methyl-6-methoxy-1,4-benzoquinone + S-Adenosyl-L-homocysteine (R08774). Catalysed by demethylmenaquinone methyltransferase / 2-methoxy-6-polyprenyl-1,4-benzoquinol methylase: ubiE.
2-Polyprenyl-3-methyl-6-methoxy-1,4-benzoquinone <=> 2-Polyprenyl-3-methyl-5-hydroxy-6-methoxy-1,4-benzoquinone. 2-Polyprenyl-3-methyl-6-methoxy-1,4-benzoquinone + Reduced acceptor + Oxygen <=> 2-Polyprenyl-3-methyl-5-hydroxy-6-methoxy-1,4-benzoquinone + Acceptor + H2O (R08775, EC 1.14.13.-). Catalysed by 3-demethoxyubiquinol 3-hydroxylase: ubiF.
Links Ubiquinol and Ubiquinone. 2 Ubiquinol + Oxygen + 4 H+ <=> 2 Ubiquinone + 2 H2O + 4 H+ (R11325, EC 7.1.1.7). Catalysed by cytochrome bd ubiquinol oxidase subunit I: EE896_03560, cydA (EE896_13790); cytochrome bd ubiquinol oxidase subunit II: cydB (EE896_03565), EE896_13785.
Links Ubiquinol and Ubiquinone. 2 Ubiquinol + Oxygen + 8 H+ <=> 2 Ubiquinone + 2 H2O + 8 H+ (R11335, EC 7.1.1.3). Catalysed by cytochrome o ubiquinol oxidase subunit II: EE896_14740; cytochrome o ubiquinol oxidase subunit I: EE896_14745.
L-Homocysteine <=> L-Methionine. S-Methyl-L-methionine + L-Homocysteine <=> 2 L-Methionine (R11063, EC 2.1.1.10). Catalysed by homocysteine S-methyltransferase: mmuM (EE896_04650).
meso-2,6-Diaminoheptanedioate <=> UDP-N-acetylmuramoyl-L-alanyl-gamma-D-glutamyl-meso-2,6-diaminopimelate. ATP + UDP-N-acetylmuramoyl-L-alanyl-D-glutamate + meso-2,6-Diaminoheptanedioate <=> ADP + Orthophosphate + UDP-N-acetylmuramoyl-L-alanyl-gamma-D-glutamyl-meso-2,6-diaminopimelate (R02788, EC 6.3.2.13). Catalysed by UDP-N-acetylmuramoyl-L-alanyl-D-glutamate--2,6-diaminopimelate ligase: murE (EE896_16000).
UDP-N-acetylmuramoyl-L-alanyl-gamma-D-glutamyl-meso-2,6-diaminopimelate <=> UDP-N-acetylmuramoyl-L-alanyl-D-glutamyl-6-carboxy-L-lysyl-D-alanyl-D-alanine. ATP + UDP-N-acetylmuramoyl-L-alanyl-gamma-D-glutamyl-meso-2,6-diaminopimelate + D-Alanyl-D-alanine <=> ADP + Orthophosphate + UDP-N-acetylmuramoyl-L-alanyl-D-glutamyl-6-carboxy-L-lysyl-D-alanyl-D-alanine (R04617, EC 6.3.2.10). Catalysed by UDP-N-acetylmuramoyl-tripeptide--D-alanyl-D-alanine ligase: murF (EE896_15995).
UDP-N-acetylmuramoyl-L-alanyl-D-glutamyl-6-carboxy-L-lysyl-D-alanyl-D-alanine <=> Undecaprenyl-diphospho-N-acetylmuramoyl-L-alanyl-D-glutamyl-meso-2,6-diaminopimeloyl-D-alanyl-D-alanine. UDP-N-acetylmuramoyl-L-alanyl-D-glutamyl-6-carboxy-L-lysyl-D-alanyl-D-alanine + di-trans,poly-cis-Undecaprenyl phosphate <=> UMP + Undecaprenyl-diphospho-N-acetylmuramoyl-L-alanyl-D-glutamyl-meso-2,6-diaminopimeloyl-D-alanyl-D-alanine (R05630, EC 2.7.8.13). Catalysed by phospho-N-acetylmuramoyl-pentapeptide-transferase: mraY (EE896_15990).
Undecaprenyl-diphospho-N-acetylmuramoyl-L-alanyl-D-glutamyl-meso-2,6-diaminopimeloyl-D-alanyl-D-alanine <=> Undecaprenyl-diphospho-N-acetylmuramoyl-(N-acetylglucosamine)-L-alanyl-D-glutamyl-meso-2,6-diaminopimeloyl-D-alanyl-D-alanine. Undecaprenyl-diphospho-N-acetylmuramoyl-L-alanyl-D-glutamyl-meso-2,6-diaminopimeloyl-D-alanyl-D-alanine + UDP-N-acetyl-alpha-D-glucosamine <=> Undecaprenyl-diphospho-N-acetylmuramoyl-(N-acetylglucosamine)-L-alanyl-D-glutamyl-meso-2,6-diaminopimeloyl-D-alanyl-D-alanine + UDP (R05032, EC 2.4.1.227). Catalysed by UDP-N-acetylglucosamine--N-acetylmuramyl-(pentapeptide) pyrophosphoryl-undecaprenol N-acetylglucosamine transferase: murG (EE896_15975).
UDP-glucose <=> D-Glucose 1-phosphate. UDP-glucose + H2O <=> UMP + D-Glucose 1-phosphate (R00287, EC 3.6.1.9). Catalysed by nucleoside triphosphate diphosphatase: mazG.
Sucrose <=> D-Glucose + D-Fructose. Sucrose + H2O <=> D-Fructose + D-Glucose (R00801, EC 3.2.1.20, 3.2.1.26). Catalysed by alpha-glucosidase: EE896_03405; beta-fructofuranosidase: EE896_21300.
alpha,alpha-Trehalose <=> D-Glucose. alpha,alpha-Trehalose + H2O <=> 2 D-Glucose (R00010, EC 3.2.1.28). Catalysed by alpha,alpha-trehalase: treF (EE896_03545), treA (EE896_11610).
UDP-glucose <=> alpha,alpha'-Trehalose 6-phosphate. UDP-glucose + alpha-D-Glucose 6-phosphate <=> UDP + alpha,alpha'-Trehalose 6-phosphate (R02737, EC 2.4.1.15). Catalysed by trehalose 6-phosphate synthase: otsA (EE896_07980), EE896_18840.
alpha,alpha'-Trehalose 6-phosphate <=> alpha,alpha-Trehalose. alpha,alpha'-Trehalose 6-phosphate + H2O <=> alpha,alpha-Trehalose + Orthophosphate (R02778, EC 3.1.3.12). Catalysed by trehalose 6-phosphate phosphatase: otsB (EE896_07975).
UDP-glucose <=> Cellulose. UDP-glucose + Cellulose <=> UDP + Cellulose (R02889, EC 2.4.1.12). Catalysed by cellulose synthase (UDP-forming): bcsA (EE896_18485), bcsA (EE896_18535).
Cellobiose <=> D-Glucose. Cellobiose + H2O <=> 2 D-Glucose (R00306, EC 3.2.1.21). Catalysed by beta-glucosidase: bglX.
Cellodextrin <=> Cellobiose. Cellodextrin + (n-2) H2O <=> (n-2) D-Glucose + Cellobiose (R02887, EC 3.2.1.21). Catalysed by beta-glucosidase: bglX.
beta-D-Glucoside <=> D-Glucose. beta-D-Glucoside + H2O <=> D-Glucose + ROH (R03527, EC 3.2.1.21). Catalysed by beta-glucosidase: bglX.
D-Glucuronolactone <=> D-Glucarate. D-Glucuronolactone + NAD+ + 2 H2O <=> D-Glucarate + NADH + H+ (R02957, EC 1.2.1.3). Catalysed by aldehyde dehydrogenase (NAD+): EE896_07280.
D-Glucarate <=> 5-Dehydro-4-deoxy-D-glucarate. D-Glucarate <=> 5-Dehydro-4-deoxy-D-glucarate + H2O (R02752, EC 4.2.1.40). Catalysed by glucarate dehydratase: gudD (EE896_04175).
5-Dehydro-4-deoxy-D-glucarate <=> 2-Hydroxy-3-oxopropanoate. 5-Dehydro-4-deoxy-D-glucarate <=> Pyruvate + 2-Hydroxy-3-oxopropanoate (R02754, EC 4.1.2.20). Catalysed by 2-dehydro-3-deoxyglucarate aldolase: garL.
D-Glucarate <=> 2-Dehydro-3-deoxy-D-glucarate. D-Glucarate <=> 2-Dehydro-3-deoxy-D-glucarate + H2O (R08056, EC 4.2.1.40). Catalysed by glucarate dehydratase: gudD.
L-Gulonate <=> D-Fructuronate. L-Gulonate + NAD+ <=> D-Fructuronate + NADH + H+ (R10848, EC 1.1.1.380). Catalysed by L-gulonate 5-dehydrogenase: EE896_06650.
L-Xylulose <=> L-Xylulose 1-phosphate. ATP + L-Xylulose <=> ADP + L-Xylulose 1-phosphate (R01902, EC 2.7.1.5). Catalysed by rhamnulokinase: rhaB (EE896_09395).
L-Xylulose 1-phosphate <=> Glycolaldehyde. L-Xylulose 1-phosphate <=> Glycerone phosphate + Glycolaldehyde (R01785, EC 4.1.2.19). Catalysed by rhamnulose-1-phosphate aldolase: rhaD (EE896_09405).
L-Arabinono-1,4-lactone <=> L-Arabinonate. L-Arabinono-1,4-lactone + H2O <=> L-Arabinonate (R02526, EC 3.1.1.15). Catalysed by L-arabinonolactonase: EE896_20055.
L-Arabinose <=> L-Ribulose (R01761, EC 5.3.1.4). Catalysed by L-arabinose isomerase: araA (EE896_10105).
O-Succinyl-L-homoserine <=> 2-Oxobutanoate. O-Succinyl-L-homoserine + H2O <=> 2-Oxobutanoate + Succinate + Ammonia (R00999, EC 2.5.1.48). Catalysed by cystathionine gamma-synthase: metB.
O-Succinyl-L-homoserine <=> L-Homocysteine. O-Succinyl-L-homoserine + Hydrogen sulfide <=> L-Homocysteine + Succinate (R01288, EC 2.5.1.48). Catalysed by cystathionine gamma-synthase: metB.
Indolepyruvate <=> Indole-3-acetaldehyde. Indolepyruvate <=> Indole-3-acetaldehyde + CO2 (R01974, EC 4.1.1.74). Catalysed by indolepyruvate decarboxylase: ipdC (EE896_05575).
Indole-3-acetaldehyde <=> Indole-3-acetate. Indole-3-acetaldehyde + NAD+ + H2O <=> Indole-3-acetate + NADH + H+ (R02678, EC 1.2.1.3). Catalysed by aldehyde dehydrogenase (NAD+): EE896_07280.
3-Hydroxyanthranilate <=> Cinnavalininate. 2 3-Hydroxyanthranilate + 4 Oxygen <=> Cinnavalininate + 2 Superoxide + 2 Hydrogen peroxide + 2 H+ (R02670, EC 1.11.1.21, 1.11.1.6). Catalysed by catalase: katE (EE896_10340); catalase-peroxidase: katG.
Nicotinate D-ribonucleotide <=> Nicotinate. Nicotinate D-ribonucleotide + Diphosphate + ADP + Orthophosphate <=> Nicotinate + 5-Phospho-alpha-D-ribose 1-diphosphate + ATP + H2O + H+ (R01724, EC 6.3.4.21). Catalysed by nicotinate phosphoribosyltransferase: pncB (EE896_12805).
Nicotinate <=> Nicotinamide. Nicotinamide + H2O <=> Nicotinate + Ammonia (R01268, EC 3.5.1.19). Catalysed by nicotinamidase/pyrazinamidase: pncA (EE896_08650).
Nicotinate D-ribonucleotide <=> Deamino-NAD+. Deamino-NAD+ + H2O <=> AMP + Nicotinate D-ribonucleotide (R03004, EC 3.6.1.22, 3.6.1.9). Catalysed by NAD+ diphosphatase: nudC (EE896_17955); nucleoside triphosphate diphosphatase: mazG.
Nicotinate D-ribonucleotide <=> Nicotinate D-ribonucleoside. Nicotinate D-ribonucleotide + H2O <=> Nicotinate D-ribonucleoside + Orthophosphate (R03346, EC 3.1.3.5). Catalysed by 5'-nucleotidase: EE896_13955; 5'/3'-nucleotidase: surE; 5'-nucleotidase / UDP-sugar diphosphatase: ushA.
Nicotinate D-ribonucleoside <=> Nicotinate. Nicotinate D-ribonucleoside + Orthophosphate <=> Nicotinate + alpha-D-Ribose 1-phosphate + H+ (R02295, EC 2.4.2.1). Catalysed by purine-nucleoside phosphorylase: deoD.
NAD+ <=> NADP+. ATP + NAD+ <=> ADP + NADP+ (R00104, EC 2.7.1.23). Catalysed by NAD+ kinase: nadK (EE896_04830).
NAD+ <=> NADP+. NADPH + NAD+ <=> NADP+ + NADH (R00112, EC 1.6.1.1). Catalysed by NAD(P) transhydrogenase: EE896_00935.
NAD+ <=> Nicotinamide. NAD+ + Histone N6-acetyl-L-lysine + H2O <=> Nicotinamide + Histone-L-lysine + O-Acetyl-ADP-ribose + H+ (R10633, EC 2.3.1.286). Catalysed by NAD-dependent protein deacetylase/lipoamidase: cobB (EE896_11985).
